matlab (sysbiolux/ISB705MetabolicNetworkModeling): Tryptophan metabolism
Organism: Homo sapiens
23 reactions and 29 genes.

- Oxoglutaric acid [mitochondrion] + Oxoadipic acid [cytosol] <-> Oxoadipic acid [mitochondrion] + Oxoglutaric acid [cytosol]. 2-Oxoadipate Shuttle (Cytosol/Mitochondria), encoded by SLC25A21.
- Oxoglutaric acid + L-Kynurenine -> L-Glutamic acid + "4-(2-Aminophenyl)-2,4-dioxobutanoic acid" in the cytosol. L-Kynurenine:2-Oxoglutarate Aminotransferase (EC 2.6.1.7), encoded by AADAT or KYAT1 or AADAT.
- "4-(2-Aminophenyl)-2,4-dioxobutanoic acid" -> H2O + Kynurenic acid in the cytosol. "4- (2-Aminophenyl)-2, 4-Dioxobutanoate Dehydratase", no gene assigned.
- Oxoglutaric acid + Hydroxykynurenine <-> H2O + L-Glutamic acid + Xanthurenic acid in the cytosol. Kynurenine-Oxoglutarate Transaminase, encoded by KYAT1.
- Hydrogen Ion + Glutaryl-CoA + FAD -> CO2 + FADH + Crotonoyl-CoA in the mitochondrion. "Glutaryl Coenzyme A Dehydrogenase, Mitochondrial" (EC 1.3.8.6, 1.3.99.7), encoded by GCDH or GCDH.
- (S)-3-Hydroxybutyryl-CoA <-> H2O + Crotonoyl-CoA in the mitochondrion. "3-Hydroxyacyl Coenzyme A Dehydratase (3-Hydroxybutanoyl Coenzyme A), Mitochondrial" (EC 4.2.1.150, 4.2.1.17, 4.2.1.55), encoded by AUH or (HADHA and HADHB) or ECHS1.
- Hydrogen Ion + NADH + Acetoacetyl-CoA <-> NAD + (S)-3-Hydroxybutyryl-CoA in the mitochondrion. "3-Hydroxyacyl Coenzyme A Dehydrogenase (Acetoacetyl Coenzyme A), Mitochondrial" (EC 1.1.1.35), encoded by (HSD17B10) or (HADH) or (HADHA and HADHB).
- Oxygen + Tetrahydrobiopterin + L-Tryptophan -> 5-Hydroxy-L-tryptophan + 4a-Hydroxytetrahydrobiopterin in the cytosol. "L-Tryptophan, Tetrahydrobiopterin:Oxygen Oxidoreductase (5-Hydroxylating)", encoded by TPH1 or TPH2.
- Hydrogen Ion + 5-Hydroxy-L-tryptophan -> CO2 + Serotonin in the cytosol. 5-Hydroxy-L-Tryptophan Decarboxy-Lyase (EC 4.1.1.28), encoded by DDC.
- H2O + Oxygen + Serotonin -> Hydrogen peroxide + Ammonia + 5-Hydroxyindoleacetaldehyde in the cytosol. 5-Hydroxytryptamine:Oxygen Oxidoreductase (Deaminating) (Flavin-Containing) (EC 1.4.3.4), encoded by MAOA or MAOB.
- H2O + Oxygen + 5-Hydroxyindoleacetaldehyde -> Hydrogen Ion + Hydrogen peroxide + 5-Hydroxyindoleacetic acid in the cytosol. 5-Hydroxyindoleacetaldehyde:Oxygen Oxidoreductase (EC 1.2.3.1), encoded by AOX1.
- NAD + H2O + 5-Hydroxyindoleacetaldehyde <-> 2 Hydrogen Ion + NADH + 5-Hydroxyindoleacetic acid in the cytosol. 5-Hydroxyindoleacetaldehyde:NAD+ Oxidoreductase (EC 1.2.1.3), encoded by ALDH3A2 or ALDH2 or ALDH1B1 or ALDH9A1 or ALDH7A1.
- Hydrogen Ion + NADPH + Oxygen + L-Kynurenine -> H2O + NADP + Hydroxykynurenine in the cytosol. Kynurenine 3-Monooxygenase (EC 1.14.13.9), encoded by KMO.
- H2O + Hydroxykynurenine -> 3-Hydroxyanthranilic acid + L-Alanine in the cytosol. 3-Hydroxy-L-Kynurenine Hydrolase (EC 3.7.1.3), encoded by KYNU.
- Oxygen + 3-Hydroxyanthranilic acid -> Hydrogen Ion + 2-Amino-3-carboxymuconic acid semialdehyde in the cytosol. "3-Hydroxyanthranilate 3, 4-Dioxygenase" (EC 1.13.11.6), encoded by HAAO.
- 2-Amino-3-carboxymuconic acid semialdehyde -> Hydrogen Ion + H2O + Quinolinic acid in the cytosol. Quinolinate Synthase (Eukaryotic), no gene assigned.
- NADP + 5-Hydroxytryptophol <-> Hydrogen Ion + NADPH + 5-Hydroxyindoleacetaldehyde in the cytosol. Alcohol Dehydrogenase, no gene assigned.
- Oxygen + L-Tryptophan -> L-Formylkynurenine in the cytosol. "L-Tryptophan:Oxygen 2, 3-Oxidoreductase (Decyclizing)" (EC 1.13.11.11, 1.13.11.52), encoded by TDO2 or IDO2 or IDO1.
- H2O + L-Formylkynurenine -> Hydrogen Ion + Formic acid + L-Kynurenine in the cytosol. N-Formyl-L-Kynurenine Amidohydrolase (EC 3.5.1.9), encoded by AFMID.
- H2O + L-Kynurenine -> Hydrogen Ion + L-Alanine + 2-Aminobenzoic acid in the cytosol. Kynureninase (EC 3.7.1.3), encoded by KYNU.
- S-Adenosylmethionine + 5-Hydroxytryptophol -> Hydrogen Ion + S-Adenosylhomocysteine + 5-Methoxytryptophol in the cytosol. Catechol O-Methyltransferase, no gene assigned.
- 2 Acetyl-CoA <-> CoA + Acetoacetyl-CoA in the cytosol. Acetyl Coenzyme A C-Acetyltransferase (EC 2.3.1.9), encoded by (HADHA and HADHB) or ACAT1.
- Hydrogen Ion + Glutaryl-CoA + Ubiquinone-1 -> CO2 + Crotonoyl-CoA + QH2 in the mitochondrion. "Glutaryl Coenzyme A: (Acceptor) 2, 3-Oxidoreductase (Decarboxylating)", encoded by GCDH.

Genes: SLC25A21, HAAO, DDC, AOX1, MAOA, MAOB, AUH, HADHA, HADHB, ECHS1, AFMID, GCDH, HSD17B10, HADH, KYNU, KMO, AADAT, KYAT1, TPH1, TPH2, TDO2, IDO2, IDO1, ALDH3A2, ALDH2, ALDH1B1, ALDH9A1, ALDH7A1, ACAT1